One subsystem of B_coprocola (behzadk/ParaGEM), a genome-scale metabolic model of an organism or community that the file does not name: 15 reactions and 7 genes.
The model file names no subsystems; reactions are grouped by the subsystem or pathway that their identifiers have in BiGG, VMH, KEGG or MetaCyc, so a group may be only a fragment of its pathway.

1. Acetyl-CoA carboxylase, EC 6.4.1.2
   Acetyl-CoA + ATP + Bicarbonate → ADP + H+ + Malonyl-CoA + Phosphate  (cytosol)
   Genes: EDU99059_1 and EDV01534_1

2. Malonyl-CoA-ACP transacylase, EC 2.3.1.86
   Acyl carrier protein + Malonyl-CoA ⇌ CoA + Malonyl-[acyl-carrier protein]  (cytosol)
   Genes: EDU98717_1 or (EDU98717_1 and EDU99996_1)

3. Beta-ketoacyl-ACP synthase, EC 2.3.1.86
   Acetyl-ACP + H+ + Malonyl-[acyl-carrier protein] → Acyl carrier protein + Acetoacetyl-ACP + CO2  (cytosol)
   Genes: EDU99997_1 or EDV00052_1

4. Acetyl-CoA ACP transacylase, EC 2.3.1.86
   Acyl carrier protein + Acetyl-CoA ⇌ Acetyl-ACP + CoA  (cytosol)
   Genes: EDU99997_1 or EDV00052_1

5. Beta-ketoacyl-ACP synthase (2), EC 2.3.1.180
   Acetyl-CoA + H+ + Malonyl-[acyl-carrier protein] → Acetoacetyl-ACP + CO2 + CoA  (cytosol)
   Genes: EDU99997_1 or EDV00052_1

6. Malonyl-ACP decarboxylase, EC 4.1.1.87
   H+ + Malonyl-[acyl-carrier protein] → Acetyl-ACP + CO2  (cytosol)
   Genes: EDU99997_1 or EDV00052_1

7. Acyl-CoA dehydrogenase (butanoyl-CoA), EC 1.3.99.3
   Butanoyl-CoA + FAD ⇌ Crotonoyl-CoA + FADH2  (cytosol)
   Genes: EDU99796_1

8. Acyl-CoA dehydrogenase (hexanoyl-CoA), EC 1.3.99.3
   FAD + Hexanoyl-CoA (n-C6:0CoA) ⇌ FADH2 + Trans-Hex-2-enoyl-CoA  (cytosol)
   Genes: EDU99796_1

9. Acyl-CoA dehydrogenase (decanoyl-CoA), EC 1.3.99.3
   Decanoyl-CoA (n-C10:0CoA) + FAD ⇌ Trans-Dec-2-enoyl-CoA + FADH2  (cytosol)
   Genes: EDU99796_1

10. Acyl-CoA dehydrogenase (tetradecanoyl-CoA), EC 1.3.99.3
   FAD + Tetradecanoyl-CoA (n-C14:0CoA) ⇌ FADH2 + Trans-Tetradec-2-enoyl-CoA  (cytosol)
   Genes: EDU99796_1

11. 3-cis-2-trans-enoyl-CoA isomerase, EC 5.3.3.8
   Tetradecenoyl-CoA (n-C14:1CoA) ⇌ Trans-Tetradec-2-enoyl-CoA  (cytosol)

12. Acyl-CoA dehydrogenase (hexadecanoyl-CoA), EC 1.3.99.3
   FAD + Palmitoyl-CoA (n-C16:0CoA) ⇌ FADH2 + Trans-Hexadec-2-enoyl-CoA  (cytosol)
   Genes: EDU99796_1

13. 3-cis-2-trans-enoyl-CoA isomerase, EC 5.3.3.8
   Hexadecenoyl-CoA (n-C16:1CoA) ⇌ Trans-Hexadec-2-enoyl-CoA  (cytosol)

14. Acyl-CoA dehydrogenase (octadecanoyl-CoA)
   FAD + Stearoyl-CoA (n-C18:0CoA) ⇌ FADH2 + Trans-Octadec-2-enoyl-CoA  (cytosol)
   Genes: EDU99796_1

15. 3-cis-2-trans-enoyl-CoA isomerase, EC 5.3.3.8
   Octadecenoyl-CoA (n-C18:1CoA) ⇌ Trans-Octadec-2-enoyl-CoA  (cytosol)

Genes: EDU99059_1, EDV01534_1, EDU99796_1, EDU99997_1, EDV00052_1, EDU98717_1, EDU99996_1

Subsystem: Membrane Lipid Metabolism